Pathway: Fatty acid metabolism - Mycolicibacterium moriokaense
KEGG pathway mmor01212
Organism: Mycolicibacterium moriokaense (Prokaryotes > Bacteria > Actinomycetota > Mycolicibacterium)
The steps and any description are KEGG's general ones. This genome's genes are matched to them by orthology.
Class: Pathway map

## Fatty acid biosynthesis, elongation (module M00083, complete in this genome)
(1) Acetyl-[acyl-carrier protein] + Malonyl-[acyl-carrier protein] => Acetoacetyl-[acp]. Acetyl-[acyl-carrier protein] + Malonyl-[acyl-carrier protein] <=> Acetoacetyl-[acp] + CO2 + Acyl-carrier protein (R04355, EC 2.3.1.-). Catalysed by fatty acid synthase, bacteria type: MMOR_24470.
(2) Acetoacetyl-[acp] => (3R)-3-Hydroxybutanoyl-[acyl-carrier protein]. (3R)-3-Hydroxybutanoyl-[acyl-carrier protein] + NADP+ <=> Acetoacetyl-[acp] + NADPH + H+ (R04533, EC 1.1.1.100, 2.3.1.-). Catalysed by 3-oxoacyl-[acyl-carrier protein] reductase: fabG_1 (MMOR_00930), fabG_2 (MMOR_01810), MMOR_11970, MMOR_15490, MMOR_15910, MMOR_17800, MMOR_18840, fabG_5 (MMOR_18890), MMOR_23210, MMOR_23580, MMOR_29190, MMOR_34520, MMOR_45020, fabG_8 (MMOR_45170), MMOR_46670, fabG_9 (MMOR_47190), MMOR_47240, MMOR_49010, MMOR_49600; fatty acid synthase, bacteria type: MMOR_24470.
(3) (3R)-3-Hydroxybutanoyl-[acyl-carrier protein] => But-2-enoyl-[acyl-carrier protein]. (3R)-3-Hydroxybutanoyl-[acyl-carrier protein] <=> But-2-enoyl-[acyl-carrier protein] + H2O (R04428, EC 2.3.1.-). Catalysed by fatty acid synthase, bacteria type: MMOR_24470.
(4) But-2-enoyl-[acyl-carrier protein] => Butyryl-[acp]. Butyryl-[acp] + NAD+ <=> But-2-enoyl-[acyl-carrier protein] + NADH + H+ (R04429, EC 1.3.1.9, 2.3.1.-). Catalysed by enoyl-[acyl-carrier protein] reductase II: MMOR_45310; fatty acid synthase, bacteria type: MMOR_24470. Alternatively: Butyryl-[acp] + NADP+ <=> But-2-enoyl-[acyl-carrier protein] + NADPH + H+ (R04430, EC 1.3.1.104). Catalysed by enoyl-[acyl-carrier protein] reductase III: fabL (MMOR_36050).
(5) Butyryl-[acp] + Malonyl-[acyl-carrier protein] => 3-Oxohexanoyl-[acp]. Butyryl-[acp] + Malonyl-[acyl-carrier protein] <=> 3-Oxohexanoyl-[acp] + CO2 + Acyl-carrier protein (R04952, EC 2.3.1.-). Catalysed by fatty acid synthase, bacteria type: MMOR_24470.
(6) 3-Oxohexanoyl-[acp] => (3R)-3-Hydroxyhexanoyl-[acyl-carrier protein]. (3R)-3-Hydroxyhexanoyl-[acyl-carrier protein] + NADP+ <=> 3-Oxohexanoyl-[acp] + NADPH + H+ (R04953, EC 1.1.1.100, 2.3.1.-). Catalysed by 3-oxoacyl-[acyl-carrier protein] reductase: fabG_1, fabG_2, MMOR_11970, MMOR_15490, MMOR_15910, MMOR_17800, MMOR_18840, fabG_5, MMOR_23210, MMOR_23580, MMOR_29190, MMOR_34520, MMOR_45020, fabG_8, MMOR_46670, fabG_9, MMOR_47240, MMOR_49010, MMOR_49600; fatty acid synthase, bacteria type: MMOR_24470.
(7) (3R)-3-Hydroxyhexanoyl-[acyl-carrier protein] => trans-Hex-2-enoyl-[acp]. (3R)-3-Hydroxyhexanoyl-[acyl-carrier protein] <=> trans-Hex-2-enoyl-[acp] + H2O (R04954, EC 2.3.1.-). Catalysed by fatty acid synthase, bacteria type: MMOR_24470.
(8) trans-Hex-2-enoyl-[acp] => Hexanoyl-[acp]. Hexanoyl-[acp] + NAD+ <=> trans-Hex-2-enoyl-[acp] + NADH + H+ (R04955, EC 1.3.1.9, 2.3.1.-). Catalysed by enoyl-[acyl-carrier protein] reductase II: MMOR_45310; fatty acid synthase, bacteria type: MMOR_24470. Alternatively: Hexanoyl-[acp] + NADP+ <=> trans-Hex-2-enoyl-[acp] + NADPH + H+ (R04956, EC 1.3.1.104). Catalysed by enoyl-[acyl-carrier protein] reductase III: fabL.
(9) Hexanoyl-[acp] + Malonyl-[acyl-carrier protein] => 3-Oxooctanoyl-[acp]. Hexanoyl-[acp] + Malonyl-[acyl-carrier protein] <=> 3-Oxooctanoyl-[acp] + CO2 + Acyl-carrier protein (R04957, EC 2.3.1.-). Catalysed by fatty acid synthase, bacteria type: MMOR_24470.
(10) 3-Oxooctanoyl-[acp] => (3R)-3-Hydroxyoctanoyl-[acyl-carrier protein]. (3R)-3-Hydroxyoctanoyl-[acyl-carrier protein] + NADP+ <=> 3-Oxooctanoyl-[acp] + NADPH + H+ (R04536, EC 1.1.1.100, 2.3.1.-). Catalysed by 3-oxoacyl-[acyl-carrier protein] reductase: fabG_1, fabG_2, MMOR_11970, MMOR_15490, MMOR_15910, MMOR_17800, MMOR_18840, fabG_5, MMOR_23210, MMOR_23580, MMOR_29190, MMOR_34520, MMOR_45020, fabG_8, MMOR_46670, fabG_9, MMOR_47240, MMOR_49010, MMOR_49600; fatty acid synthase, bacteria type: MMOR_24470.
(11) (3R)-3-Hydroxyoctanoyl-[acyl-carrier protein] => trans-Oct-2-enoyl-[acp]. (3R)-3-Hydroxyoctanoyl-[acyl-carrier protein] <=> trans-Oct-2-enoyl-[acp] + H2O (R04537, EC 2.3.1.-). Catalysed by fatty acid synthase, bacteria type: MMOR_24470.
(12) trans-Oct-2-enoyl-[acp] => Octanoyl-[acp]. Octanoyl-[acp] + NAD+ <=> trans-Oct-2-enoyl-[acp] + NADH + H+ (R04958, EC 1.3.1.9, 2.3.1.-). Catalysed by enoyl-[acyl-carrier protein] reductase II: MMOR_45310; fatty acid synthase, bacteria type: MMOR_24470. Alternatively: Octanoyl-[acp] + NADP+ <=> trans-Oct-2-enoyl-[acp] + NADPH + H+ (R04959, EC 1.3.1.104). Catalysed by enoyl-[acyl-carrier protein] reductase III: fabL.
(13) Octanoyl-[acp] + Malonyl-[acyl-carrier protein] => 3-Oxodecanoyl-[acp]. Octanoyl-[acp] + Malonyl-[acyl-carrier protein] <=> 3-Oxodecanoyl-[acp] + CO2 + Acyl-carrier protein (R04960, EC 2.3.1.-). Catalysed by fatty acid synthase, bacteria type: MMOR_24470.
(14) 3-Oxodecanoyl-[acp] => (3R)-3-Hydroxydecanoyl-[acyl-carrier protein]. (3R)-3-Hydroxydecanoyl-[acyl-carrier protein] + NADP+ <=> 3-Oxodecanoyl-[acp] + NADPH (R04534, EC 1.1.1.100, 2.3.1.-). Catalysed by 3-oxoacyl-[acyl-carrier protein] reductase: fabG_1, fabG_2, MMOR_11970, MMOR_15490, MMOR_15910, MMOR_17800, MMOR_18840, fabG_5, MMOR_23210, MMOR_23580, MMOR_29190, MMOR_34520, MMOR_45020, fabG_8, MMOR_46670, fabG_9, MMOR_47240, MMOR_49010, MMOR_49600; fatty acid synthase, bacteria type: MMOR_24470.
(15) (3R)-3-Hydroxydecanoyl-[acyl-carrier protein] => trans-Dec-2-enoyl-[acp]. (3R)-3-Hydroxydecanoyl-[acyl-carrier protein] <=> trans-Dec-2-enoyl-[acp] + H2O (R04535, EC 2.3.1.-). Catalysed by fatty acid synthase, bacteria type: MMOR_24470.
(16) trans-Dec-2-enoyl-[acp] => Decanoyl-[acp]. Decanoyl-[acp] + NAD+ <=> trans-Dec-2-enoyl-[acp] + NADH + H+ (R04961, EC 1.3.1.9, 2.3.1.-). Catalysed by enoyl-[acyl-carrier protein] reductase II: MMOR_45310; fatty acid synthase, bacteria type: MMOR_24470. Alternatively: Decanoyl-[acp] + NADP+ <=> trans-Dec-2-enoyl-[acp] + NADPH + H+ (R04962, EC 1.3.1.104). Catalysed by enoyl-[acyl-carrier protein] reductase III: fabL.
(17) Decanoyl-[acp] + Malonyl-[acyl-carrier protein] => 3-Oxododecanoyl-[acp]. Decanoyl-[acp] + Malonyl-[acyl-carrier protein] <=> 3-Oxododecanoyl-[acp] + CO2 + Acyl-carrier protein (R04963, EC 2.3.1.-). Catalysed by fatty acid synthase, bacteria type: MMOR_24470.
(18) 3-Oxododecanoyl-[acp] => (3R)-3-Hydroxydodecanoyl-[acyl-carrier protein]. (3R)-3-Hydroxydodecanoyl-[acyl-carrier protein] + NADP+ <=> 3-Oxododecanoyl-[acp] + NADPH + H+ (R04964, EC 1.1.1.100, 2.3.1.-). Catalysed by 3-oxoacyl-[acyl-carrier protein] reductase: fabG_1, fabG_2, MMOR_11970, MMOR_15490, MMOR_15910, MMOR_17800, MMOR_18840, fabG_5, MMOR_23210, MMOR_23580, MMOR_29190, MMOR_34520, MMOR_45020, fabG_8, MMOR_46670, fabG_9, MMOR_47240, MMOR_49010, MMOR_49600; fatty acid synthase, bacteria type: MMOR_24470.
(19) (3R)-3-Hydroxydodecanoyl-[acyl-carrier protein] => trans-Dodec-2-enoyl-[acp]. (3R)-3-Hydroxydodecanoyl-[acyl-carrier protein] <=> trans-Dodec-2-enoyl-[acp] + H2O (R04965, EC 2.3.1.-). Catalysed by fatty acid synthase, bacteria type: MMOR_24470.
(20) trans-Dodec-2-enoyl-[acp] => Dodecanoyl-[acyl-carrier protein]. Dodecanoyl-[acyl-carrier protein] + NAD+ <=> trans-Dodec-2-enoyl-[acp] + NADH + H+ (R04724, EC 1.3.1.9, 2.3.1.-). Catalysed by enoyl-[acyl-carrier protein] reductase II: MMOR_45310; fatty acid synthase, bacteria type: MMOR_24470. Alternatively: Dodecanoyl-[acyl-carrier protein] + NADP+ <=> trans-Dodec-2-enoyl-[acp] + NADPH + H+ (R04725, EC 1.3.1.104). Catalysed by enoyl-[acyl-carrier protein] reductase III: fabL.
(21) Dodecanoyl-[acyl-carrier protein] + Malonyl-[acyl-carrier protein] => 3-Oxotetradecanoyl-[acp]. Dodecanoyl-[acyl-carrier protein] + Malonyl-[acyl-carrier protein] <=> 3-Oxotetradecanoyl-[acp] + CO2 + Acyl-carrier protein (R04726, EC 2.3.1.-). Catalysed by fatty acid synthase, bacteria type: MMOR_24470.
(22) 3-Oxotetradecanoyl-[acp] => (3R)-3-Hydroxytetradecanoyl-[acyl-carrier protein]. (3R)-3-Hydroxytetradecanoyl-[acyl-carrier protein] + NADP+ <=> 3-Oxotetradecanoyl-[acp] + NADPH + H+ (R04566, EC 1.1.1.100, 2.3.1.-). Catalysed by 3-oxoacyl-[acyl-carrier protein] reductase: fabG_1, fabG_2, MMOR_11970, MMOR_15490, MMOR_15910, MMOR_17800, MMOR_18840, fabG_5, MMOR_23210, MMOR_23580, MMOR_29190, MMOR_34520, MMOR_45020, fabG_8, MMOR_46670, fabG_9, MMOR_47240, MMOR_49010, MMOR_49600; fatty acid synthase, bacteria type: MMOR_24470.
(23) (3R)-3-Hydroxytetradecanoyl-[acyl-carrier protein] => trans-Tetradec-2-enoyl-[acp]. (3R)-3-Hydroxytetradecanoyl-[acyl-carrier protein] <=> trans-Tetradec-2-enoyl-[acp] + H2O (R04568, EC 2.3.1.-). Catalysed by fatty acid synthase, bacteria type: MMOR_24470.
(24) trans-Tetradec-2-enoyl-[acp] => Tetradecanoyl-[acp]. Tetradecanoyl-[acp] + NAD+ <=> trans-Tetradec-2-enoyl-[acp] + NADH + H+ (R04966, EC 1.3.1.9, 2.3.1.-). Catalysed by enoyl-[acyl-carrier protein] reductase II: MMOR_45310; fatty acid synthase, bacteria type: MMOR_24470. Alternatively: Tetradecanoyl-[acp] + NADP+ <=> trans-Tetradec-2-enoyl-[acp] + NADPH + H+ (R04967, EC 1.3.1.104). Catalysed by enoyl-[acyl-carrier protein] reductase III: fabL.
(25) Tetradecanoyl-[acp] + Malonyl-[acyl-carrier protein] => 3-Oxohexadecanoyl-[acp]. Tetradecanoyl-[acp] + Malonyl-[acyl-carrier protein] <=> 3-Oxohexadecanoyl-[acp] + CO2 + Acyl-carrier protein (R04968, EC 2.3.1.-). Catalysed by fatty acid synthase, bacteria type: MMOR_24470.
(26) 3-Oxohexadecanoyl-[acp] => (3R)-3-Hydroxypalmitoyl-[acyl-carrier protein]. (3R)-3-Hydroxypalmitoyl-[acyl-carrier protein] + NADP+ <=> 3-Oxohexadecanoyl-[acp] + NADPH + H+ (R04543, EC 1.1.1.100, 2.3.1.-). Catalysed by 3-oxoacyl-[acyl-carrier protein] reductase: fabG_1, fabG_2, MMOR_11970, MMOR_15490, MMOR_15910, MMOR_17800, MMOR_18840, fabG_5, MMOR_23210, MMOR_23580, MMOR_29190, MMOR_34520, MMOR_45020, fabG_8, MMOR_46670, fabG_9, MMOR_47240, MMOR_49010, MMOR_49600; fatty acid synthase, bacteria type: MMOR_24470.
(27) (3R)-3-Hydroxypalmitoyl-[acyl-carrier protein] => trans-Hexadec-2-enoyl-[acp]. (3R)-3-Hydroxypalmitoyl-[acyl-carrier protein] <=> trans-Hexadec-2-enoyl-[acp] + H2O (R04544, EC 2.3.1.-). Catalysed by fatty acid synthase, bacteria type: MMOR_24470.
(28) trans-Hexadec-2-enoyl-[acp] => Hexadecanoyl-[acp]. Hexadecanoyl-[acp] + NAD+ <=> trans-Hexadec-2-enoyl-[acp] + NADH + H+ (R04969, EC 1.3.1.9, 2.3.1.-). Catalysed by enoyl-[acyl-carrier protein] reductase II: MMOR_45310; fatty acid synthase, bacteria type: MMOR_24470. Alternatively: Hexadecanoyl-[acp] + NADP+ <=> trans-Hexadec-2-enoyl-[acp] + NADPH + H+ (R04970, EC 1.3.1.104). Catalysed by enoyl-[acyl-carrier protein] reductase III: fabL.

## beta-Oxidation (module M00087, complete in this genome)
(1) Palmitoyl-CoA => trans-Hexadec-2-enoyl-CoA. Palmitoyl-CoA + FAD <=> trans-Hexadec-2-enoyl-CoA + FADH2 (R01279, EC 1.3.3.6, 1.3.8.7, 1.3.8.8). Catalysed by acyl-CoA oxidase: MMOR_28100; acyl-CoA dehydrogenase: MMOR_00850, MMOR_02000, MMOR_03010, MMOR_06820, MMOR_10040, MMOR_10240, acd_2 (MMOR_10270), MMOR_13660, MMOR_16410, MMOR_19900, MMOR_23420, MMOR_23460, MMOR_23550, MMOR_23990, MMOR_29070, acd_4 (MMOR_29230), MMOR_39310, acd_6 (MMOR_49000), MMOR_49270, MMOR_49380, MMOR_56750, MMOR_58940; long-chain-acyl-CoA dehydrogenase: MMOR_01000, MMOR_19890.
(2) trans-Hexadec-2-enoyl-CoA <=> (S)-3-Hydroxyhexadecanoyl-CoA. (S)-3-Hydroxyhexadecanoyl-CoA <=> trans-Hexadec-2-enoyl-CoA + H2O (R04738, EC 4.2.1.17). Catalysed by enoyl-CoA hydratase: MMOR_17900, MMOR_24760, MMOR_37350, echA17 (MMOR_44140); 3-hydroxyacyl-CoA dehydrogenase / enoyl-CoA hydratase / 3-hydroxybutyryl-CoA epimerase: MMOR_14380.
(3) (S)-3-Hydroxyhexadecanoyl-CoA <=> 3-Oxopalmitoyl-CoA. (S)-3-Hydroxyhexadecanoyl-CoA + NAD+ <=> 3-Oxopalmitoyl-CoA + NADH + H+ (R04737, EC 1.1.1.35). Catalysed by 3-hydroxyacyl-CoA dehydrogenase / enoyl-CoA hydratase / 3-hydroxybutyryl-CoA epimerase: MMOR_14380.
(4) 3-Oxopalmitoyl-CoA <=> Tetradecanoyl-CoA + Acetyl-CoA. Tetradecanoyl-CoA + Acetyl-CoA <=> CoA + 3-Oxopalmitoyl-CoA (R03991, EC 2.3.1.16). Catalysed by acetyl-CoA acyltransferase: MMOR_10290, ltp1_1 (MMOR_17750), MMOR_19870, MMOR_23450, ltp1_2 (MMOR_28310), MMOR_38630, MMOR_45040.
(5) Tetradecanoyl-CoA => trans-Tetradec-2-enoyl-CoA. Tetradecanoyl-CoA + FAD <=> trans-Tetradec-2-enoyl-CoA + FADH2 (R03990, EC 1.3.3.6, 1.3.8.7, 1.3.8.8). Catalysed by acyl-CoA oxidase: MMOR_28100; acyl-CoA dehydrogenase: MMOR_00850, MMOR_02000, MMOR_03010, MMOR_06820, MMOR_10040, MMOR_10240, acd_2, MMOR_13660, MMOR_16410, MMOR_19900, MMOR_23420, MMOR_23460, MMOR_23550, MMOR_23990, MMOR_29070, acd_4, MMOR_39310, acd_6, MMOR_49270, MMOR_49380, MMOR_56750, MMOR_58940; long-chain-acyl-CoA dehydrogenase: MMOR_01000, MMOR_19890.
(6) trans-Tetradec-2-enoyl-CoA <=> (S)-3-Hydroxytetradecanoyl-CoA. (S)-3-Hydroxytetradecanoyl-CoA <=> trans-Tetradec-2-enoyl-CoA + H2O (R04740, EC 4.2.1.17). Catalysed by enoyl-CoA hydratase: MMOR_17900, MMOR_24760, MMOR_37350, echA17; 3-hydroxyacyl-CoA dehydrogenase / enoyl-CoA hydratase / 3-hydroxybutyryl-CoA epimerase: MMOR_14380.
(7) (S)-3-Hydroxytetradecanoyl-CoA <=> 3-Oxotetradecanoyl-CoA. (S)-3-Hydroxytetradecanoyl-CoA + NAD+ <=> 3-Oxotetradecanoyl-CoA + NADH (R04739, EC 1.1.1.35). Catalysed by 3-hydroxyacyl-CoA dehydrogenase / enoyl-CoA hydratase / 3-hydroxybutyryl-CoA epimerase: MMOR_14380.
(8) 3-Oxotetradecanoyl-CoA <=> Lauroyl-CoA + Acetyl-CoA. Lauroyl-CoA + Acetyl-CoA <=> CoA + 3-Oxotetradecanoyl-CoA (R03858, EC 2.3.1.16). Catalysed by acetyl-CoA acyltransferase: MMOR_10290, ltp1_1, MMOR_19870, MMOR_23450, ltp1_2, MMOR_38630, MMOR_45040.
(9) Lauroyl-CoA => 2-trans-Dodecenoyl-CoA. Lauroyl-CoA + FAD <=> 2-trans-Dodecenoyl-CoA + FADH2 (R03857, EC 1.3.3.6, 1.3.8.7, 1.3.8.8). Catalysed by acyl-CoA oxidase: MMOR_28100; acyl-CoA dehydrogenase: MMOR_00850, MMOR_02000, MMOR_03010, MMOR_06820, MMOR_10040, MMOR_10240, acd_2, MMOR_13660, MMOR_16410, MMOR_19900, MMOR_23420, MMOR_23460, MMOR_23550, MMOR_23990, MMOR_29070, acd_4, MMOR_39310, acd_6, MMOR_49270, MMOR_49380, MMOR_56750, MMOR_58940; long-chain-acyl-CoA dehydrogenase: MMOR_01000, MMOR_19890.
(10) 2-trans-Dodecenoyl-CoA <=> (S)-3-Hydroxydodecanoyl-CoA. (S)-3-Hydroxydodecanoyl-CoA <=> 2-trans-Dodecenoyl-CoA + H2O (R04170, EC 4.2.1.17). Catalysed by enoyl-CoA hydratase: MMOR_17900, MMOR_24760, MMOR_37350, echA17; 3-hydroxyacyl-CoA dehydrogenase / enoyl-CoA hydratase / 3-hydroxybutyryl-CoA epimerase: MMOR_14380.
(11) (S)-3-Hydroxydodecanoyl-CoA <=> 3-Oxododecanoyl-CoA. (S)-3-Hydroxydodecanoyl-CoA + NAD+ <=> 3-Oxododecanoyl-CoA + NADH + H+ (R04741, EC 1.1.1.35). Catalysed by 3-hydroxyacyl-CoA dehydrogenase / enoyl-CoA hydratase / 3-hydroxybutyryl-CoA epimerase: MMOR_14380.
(12) 3-Oxododecanoyl-CoA <=> Decanoyl-CoA + Acetyl-CoA. Decanoyl-CoA + Acetyl-CoA <=> CoA + 3-Oxododecanoyl-CoA (R04742, EC 2.3.1.16). Catalysed by acetyl-CoA acyltransferase: MMOR_10290, ltp1_1, MMOR_19870, MMOR_23450, ltp1_2, MMOR_38630, MMOR_45040.
(13) Decanoyl-CoA => trans-Dec-2-enoyl-CoA. Decanoyl-CoA + FAD <=> trans-Dec-2-enoyl-CoA + FADH2 (R04754, EC 1.3.3.6, 1.3.8.7, 1.3.8.8). Catalysed by acyl-CoA oxidase: MMOR_28100; acyl-CoA dehydrogenase: MMOR_00850, MMOR_02000, MMOR_03010, MMOR_06820, MMOR_10040, MMOR_10240, acd_2, MMOR_13660, MMOR_16410, MMOR_19900, MMOR_23420, MMOR_23460, MMOR_23550, MMOR_23990, MMOR_29070, acd_4, MMOR_39310, acd_6, MMOR_49270, MMOR_49380, MMOR_56750, MMOR_58940; long-chain-acyl-CoA dehydrogenase: MMOR_01000, MMOR_19890.
(14) trans-Dec-2-enoyl-CoA <=> (S)-Hydroxydecanoyl-CoA. (S)-Hydroxydecanoyl-CoA <=> trans-Dec-2-enoyl-CoA + H2O (R04744, EC 4.2.1.17). Catalysed by enoyl-CoA hydratase: MMOR_17900, MMOR_24760, MMOR_37350, echA17; 3-hydroxyacyl-CoA dehydrogenase / enoyl-CoA hydratase / 3-hydroxybutyryl-CoA epimerase: MMOR_14380.
(15) (S)-Hydroxydecanoyl-CoA <=> 3-Oxodecanoyl-CoA. Reaction R04743. No gene is listed for this step.
(16) 3-Oxodecanoyl-CoA <=> Octanoyl-CoA + Acetyl-CoA. Octanoyl-CoA + Acetyl-CoA <=> CoA + 3-Oxodecanoyl-CoA (R03778, EC 2.3.1.16). Catalysed by acetyl-CoA acyltransferase: MMOR_10290, ltp1_1, MMOR_19870, MMOR_23450, ltp1_2, MMOR_38630, MMOR_45040.
(17) Octanoyl-CoA => trans-Oct-2-enoyl-CoA. Octanoyl-CoA + FAD <=> trans-Oct-2-enoyl-CoA + FADH2 (R03777, EC 1.3.3.6, 1.3.8.7, 1.3.8.8). Catalysed by acyl-CoA oxidase: MMOR_28100; acyl-CoA dehydrogenase: MMOR_00850, MMOR_02000, MMOR_03010, MMOR_06820, MMOR_10040, MMOR_10240, acd_2, MMOR_13660, MMOR_16410, MMOR_19900, MMOR_23420, MMOR_23460, MMOR_23550, MMOR_23990, MMOR_29070, acd_4, MMOR_39310, acd_6, MMOR_49270, MMOR_49380, MMOR_56750, MMOR_58940; long-chain-acyl-CoA dehydrogenase: MMOR_01000, MMOR_19890.
(18) trans-Oct-2-enoyl-CoA <=> (S)-3-Hydroxyoctanoyl-CoA. (S)-3-Hydroxyoctanoyl-CoA <=> trans-Oct-2-enoyl-CoA + H2O (R04746, EC 4.2.1.17). Catalysed by enoyl-CoA hydratase: MMOR_17900, MMOR_24760, MMOR_37350, echA17; 3-hydroxyacyl-CoA dehydrogenase / enoyl-CoA hydratase / 3-hydroxybutyryl-CoA epimerase: MMOR_14380.
(19) (S)-3-Hydroxyoctanoyl-CoA <=> 3-Oxooctanoyl-CoA. (S)-3-Hydroxyoctanoyl-CoA + NAD+ <=> 3-Oxooctanoyl-CoA + NADH + H+ (R04745, EC 1.1.1.35). Catalysed by 3-hydroxyacyl-CoA dehydrogenase / enoyl-CoA hydratase / 3-hydroxybutyryl-CoA epimerase: MMOR_14380.
(20) 3-Oxooctanoyl-CoA <=> Hexanoyl-CoA + Acetyl-CoA. Hexanoyl-CoA + Acetyl-CoA <=> CoA + 3-Oxooctanoyl-CoA (R04747, EC 2.3.1.16). Catalysed by acetyl-CoA acyltransferase: MMOR_10290, ltp1_1, MMOR_19870, MMOR_23450, ltp1_2, MMOR_38630, MMOR_45040.
(21) Hexanoyl-CoA => trans-Hex-2-enoyl-CoA. Hexanoyl-CoA + FAD <=> trans-Hex-2-enoyl-CoA + FADH2 (R04751, EC 1.3.3.6, 1.3.8.1, 1.3.8.7, 1.3.8.8). Catalysed by acyl-CoA oxidase: MMOR_28100; butyryl-CoA dehydrogenase: bcd2 (MMOR_09740); acyl-CoA dehydrogenase: MMOR_00850, MMOR_02000, MMOR_03010, MMOR_06820, MMOR_10040, MMOR_10240, acd_2, MMOR_13660, MMOR_16410, MMOR_19900, MMOR_23420, MMOR_23460, MMOR_23550, MMOR_23990, MMOR_29070, acd_4, MMOR_39310, acd_6, MMOR_49270, MMOR_49380, MMOR_56750, MMOR_58940; long-chain-acyl-CoA dehydrogenase: MMOR_01000, MMOR_19890.
(22) trans-Hex-2-enoyl-CoA <=> (S)-Hydroxyhexanoyl-CoA. (S)-Hydroxyhexanoyl-CoA <=> trans-Hex-2-enoyl-CoA + H2O (R04749, EC 4.2.1.17). Catalysed by enoyl-CoA hydratase: MMOR_17900, MMOR_24760, MMOR_37350, echA17; 3-hydroxyacyl-CoA dehydrogenase / enoyl-CoA hydratase / 3-hydroxybutyryl-CoA epimerase: MMOR_14380.
(23) (S)-Hydroxyhexanoyl-CoA <=> 3-Oxohexanoyl-CoA. (S)-Hydroxyhexanoyl-CoA + NAD+ <=> 3-Oxohexanoyl-CoA + NADH + H+ (R04748, EC 1.1.1.35). Catalysed by 3-hydroxyacyl-CoA dehydrogenase / enoyl-CoA hydratase / 3-hydroxybutyryl-CoA epimerase: MMOR_14380.
(24) 3-Oxohexanoyl-CoA <=> Butanoyl-CoA + Acetyl-CoA. Acetyl-CoA + Butanoyl-CoA <=> CoA + 3-Oxohexanoyl-CoA (R01177, EC 2.3.1.16, 2.3.1.9). Catalysed by acetyl-CoA C-acetyltransferase: MMOR_00790, MMOR_01020, MMOR_01800, MMOR_05890, MMOR_05910, MMOR_06110, fadA6 (MMOR_11990), MMOR_12160, MMOR_12430, MMOR_14370, MMOR_15600, MMOR_16210, MMOR_17940, MMOR_22390, MMOR_33330, MMOR_45160, MMOR_48010; acetyl-CoA acyltransferase: MMOR_10290, ltp1_1, MMOR_19870, MMOR_23450, ltp1_2, MMOR_38630, MMOR_45040.
(25) Butanoyl-CoA <=> Crotonoyl-CoA. Butanoyl-CoA + FAD <=> FADH2 + Crotonoyl-CoA (R01175, EC 1.3.3.6, 1.3.8.1, 1.3.8.7). Catalysed by acyl-CoA oxidase: MMOR_28100; butyryl-CoA dehydrogenase: bcd2; acyl-CoA dehydrogenase: MMOR_00850, MMOR_02000, MMOR_03010, MMOR_06820, MMOR_10040, MMOR_10240, acd_2, MMOR_13660, MMOR_16410, MMOR_19900, MMOR_23420, MMOR_23460, MMOR_23550, MMOR_23990, MMOR_29070, acd_4, MMOR_39310, acd_6, MMOR_49270, MMOR_49380, MMOR_56750, MMOR_58940.
(26) Crotonoyl-CoA <=> (S)-3-Hydroxybutanoyl-CoA. (S)-3-Hydroxybutanoyl-CoA <=> Crotonoyl-CoA + H2O (R03026, EC 4.2.1.17). Catalysed by enoyl-CoA hydratase: MMOR_17900, MMOR_24760, MMOR_37350, echA17; 3-hydroxyacyl-CoA dehydrogenase / enoyl-CoA hydratase / 3-hydroxybutyryl-CoA epimerase: MMOR_14380.
(27) (S)-3-Hydroxybutanoyl-CoA <=> Acetoacetyl-CoA. (S)-3-Hydroxybutanoyl-CoA + NAD+ <=> Acetoacetyl-CoA + NADH + H+ (R01975, EC 1.1.1.35). Catalysed by 3-hydroxyacyl-CoA dehydrogenase / enoyl-CoA hydratase / 3-hydroxybutyryl-CoA epimerase: MMOR_14380.
(28) Acetoacetyl-CoA <=> Acetyl-CoA. 2 Acetyl-CoA <=> CoA + Acetoacetyl-CoA (R00238, EC 2.3.1.16, 2.3.1.9). Catalysed by acetyl-CoA C-acetyltransferase: MMOR_00790, MMOR_01020, MMOR_01800, MMOR_05890, MMOR_05910, MMOR_06110, fadA6, MMOR_12160, MMOR_12430, MMOR_14370, MMOR_15600, MMOR_16210, MMOR_17940, MMOR_22390, MMOR_33330, MMOR_45160, MMOR_48010; acetyl-CoA acyltransferase: MMOR_10290, ltp1_1, MMOR_19870, MMOR_23450, ltp1_2, MMOR_38630, MMOR_45040.

## Fatty acid biosynthesis, initiation (module M00082, complete in this genome)
(1) Acetyl-CoA => Malonyl-CoA. ATP + Acetyl-CoA + HCO3- <=> ADP + Orthophosphate + Malonyl-CoA (R00742, EC 6.4.1.2). Catalysed by acetyl-CoA carboxylase biotin carboxyl carrier protein: MMOR_50670; acetyl-CoA/propionyl-CoA/long-chain acyl-CoA carboxylase, biotin carboxylase, biotin carboxyl carrier protein: MMOR_51410; acetyl-CoA/propionyl-CoA carboxylase carboxyl transferase subunit: MMOR_29420.
(2) Malonyl-CoA => Malonyl-[acyl-carrier protein]. Malonyl-CoA + Acyl-carrier protein <=> CoA + Malonyl-[acyl-carrier protein] (R01626, EC 2.3.1.39, 2.3.1.-). Catalysed by [acyl-carrier-protein] S-malonyltransferase: fabD (MMOR_29460), fabD2 (MMOR_54680); fatty acid synthase, bacteria type: MMOR_24470.
(3) From the substrate of step 1: Acetyl-CoA => Acetyl-[acyl-carrier protein]. Acetyl-CoA + Acyl-carrier protein <=> CoA + Acetyl-[acyl-carrier protein] (R01624, EC 2.3.1.-). Catalysed by fatty acid synthase, bacteria type: MMOR_24470.
(4) Acetyl-[acyl-carrier protein] + Malonyl-[acyl-carrier protein] => Acetoacetyl-[acp]. Reaction R04355 (MMOR_24470), as in step 1 of module M00083.
* Alternative to steps 3-4: Acetyl-CoA + Malonyl-[acyl-carrier protein] => Acetoacetyl-[acp]. Acetyl-CoA + Malonyl-[acyl-carrier protein] <=> Acetoacetyl-[acp] + CoA + CO2 (R10707, EC 2.3.1.180). Catalysed by 3-oxoacyl-[acyl-carrier-protein] synthase III: MMOR_48250, MMOR_48260, MMOR_53590.

## Further reactions
* (6Z,9Z,12Z,15Z,18Z,21Z)-Tetracosahexaenoyl-CoA => (2E,6Z,9Z,12Z,15Z,18Z,21Z)-Tetracosaheptaenoyl-CoA. (6Z,9Z,12Z,15Z,18Z,21Z)-Tetracosahexaenoyl-CoA + Oxygen <=> (2E,6Z,9Z,12Z,15Z,18Z,21Z)-Tetracosaheptaenoyl-CoA + Hydrogen peroxide (R07934, EC 1.3.3.6). Catalysed by acyl-CoA oxidase: MMOR_28100.
* (6Z,9Z,12Z,15Z,18Z)-Tetracosapentaenoyl-CoA => (2E,6Z,9Z,12Z,15Z,18Z)-Tetracosahexaenoyl-CoA. (6Z,9Z,12Z,15Z,18Z)-Tetracosapentaenoyl-CoA + Oxygen <=> (2E,6Z,9Z,12Z,15Z,18Z)-Tetracosahexaenoyl-CoA + Hydrogen peroxide (R07950, EC 1.3.3.6). Catalysed by acyl-CoA oxidase: MMOR_28100.
* Hexadecanoic acid => Palmitoyl-CoA. ATP + Hexadecanoic acid + CoA <=> AMP + Palmitoyl-CoA + Diphosphate (R01280, EC 6.2.1.3). Catalysed by long-chain-fatty-acid---CoA ligase: MMOR_18930, MMOR_22860, fadD4_1 (MMOR_28330), MMOR_30370, MMOR_36380, fadD4_2 (MMOR_46430), MMOR_46660.
* Hexadecanoyl-[acp] => 3-Oxostearoyl-[acp]. Hexadecanoyl-[acp] + Malonyl-[acyl-carrier protein] <=> 3-Oxostearoyl-[acp] + Acyl-carrier protein + CO2 (R07762, EC 2.3.1.-). Catalysed by fatty acid synthase, bacteria type: MMOR_24470.
* 3-Oxostearoyl-[acp] => (3R)-3-Hydroxyoctadecanoyl-[acyl-carrier protein]. 3-Oxostearoyl-[acp] + NADPH + H+ <=> (3R)-3-Hydroxyoctadecanoyl-[acyl-carrier protein] + NADP+ (R07763, EC 1.1.1.100, 2.3.1.-). Catalysed by 3-oxoacyl-[acyl-carrier protein] reductase: fabG_1, fabG_2, MMOR_11970, MMOR_15490, MMOR_15910, MMOR_17800, MMOR_18840, fabG_5, MMOR_23210, MMOR_23580, MMOR_29190, MMOR_34520, MMOR_45020, fabG_8, MMOR_46670, fabG_9, MMOR_47240, MMOR_49010, MMOR_49600; fatty acid synthase, bacteria type: MMOR_24470.
* (3R)-3-Hydroxyoctadecanoyl-[acyl-carrier protein] => (2E)-Octadecenoyl-[acp]. (3R)-3-Hydroxyoctadecanoyl-[acyl-carrier protein] <=> (2E)-Octadecenoyl-[acp] + H2O (R07764, EC 2.3.1.-). Catalysed by fatty acid synthase, bacteria type: MMOR_24470.
* (2E)-Octadecenoyl-[acp] => Octadecanoyl-[acyl-carrier protein]. (2E)-Octadecenoyl-[acp] + NADH + H+ <=> Octadecanoyl-[acyl-carrier protein] + NAD+ (R07765, EC 1.3.1.9, 2.3.1.-). Catalysed by enoyl-[acyl-carrier protein] reductase II: MMOR_45310; fatty acid synthase, bacteria type: MMOR_24470.
* Links Octadecanoyl-[acyl-carrier protein] and Oleoyl-[acyl-carrier protein]. Octadecanoyl-[acyl-carrier protein] + 2 Reduced ferredoxin + Oxygen + 2 H+ <=> Oleoyl-[acyl-carrier protein] + 2 Oxidized ferredoxin + 2 H2O (R03370, EC 1.14.19.2). Catalysed by acyl-[acyl-carrier protein] desaturase: MMOR_13940, MMOR_44810; acyl-[acyl-carrier protein] desaturase: MMOR_18170.
* Hexadecanoyl-[acp] => Palmitoyl-CoA. Hexadecanoyl-[acp] + CoA <=> Palmitoyl-CoA + Acyl-carrier protein (R10700, EC 2.3.1.-). Catalysed by fatty acid synthase, bacteria type: MMOR_24470.
* Links Stearoyl-CoA and Oleoyl-CoA. Stearoyl-CoA + NADPH + H+ + Oxygen <=> Oleoyl-CoA + NADP+ + 2 H2O (R12048, EC 1.14.19.-). Catalysed by NADPH-dependent stearoyl-CoA 9-desaturase: MMOR_50840, MMOR_51680, MMOR_55220; stearoyl-CoA 9-desaturase NADPH oxidoreductase: MMOR_50850, MMOR_51690.

## Modules complete in this genome
* beta-Oxidation, acyl-CoA synthesis (M00086)
* Fatty acid biosynthesis, initiation (M00082)
* Fatty acid biosynthesis, elongation (M00083)
* beta-Oxidation (M00087)
